One subsystem of Treg_SpecificModel_matlab (HelikarLab/COMO), a genome-scale metabolic model of Homo sapiens: 8 reactions and 8 genes.

reaction | equation | compartment | EC | gene rule | PMID
Pyrophasphatase (dephospho-CoA, extracellular) | Dephospho Coenzyme A + H2O => AMP + 2 H+ + Pantetheine 4-Phosphate | extracellular | 3.6.1.9 | - | -
Phosphatase, Extracellular | H2O + Pantetheine 4-Phosphate => Orthophosphate + Pantetheine | extracellular | 3.1.3.- | - | -
Pantothenate kinase | ATP + (R)-Pantothenate => D-4-Phosphopantothenate + ADP + H+ | cytoplasm | 2.7.1.33 | PANK3 or PANK2 or PANK1 or PANK4 | -
Phosphopantothenoylcysteine decarboxylase | N-((R)-4-Phosphopantothenoyl)-L-Cysteine + H+ => CO2 + Pantetheine 4-Phosphate | cytoplasm | 4.1.1.36 | PPCDC | -
r0591 | Dephospho Coenzyme A + H2O <=> AMP + 2 H+ + Pantetheine 4-Phosphate | cytoplasm | 3.6.1.9 | ENPP3 or ENPP1 | -
r0578 | ATP + Pantetheine => ADP + H+ + Pantetheine 4-Phosphate | cytoplasm | 2.7.1.33 | PANK3 or PANK2 or PANK1 or PANK4 | -
ATP:pantothenate 4-phosphotransferase Pantothenate and CoA biosynthesis EC:2.7.1.33 | ATP + Pantetheine => ADP + H+ + Pantetheine 4-Phosphate | mitochondrion | 2.7.1.33 | PANK3 or PANK2 or PANK1 or PANK4 | -
3-hydroxyisobutyryl-Coenzyme A hydrolase (mitochondrial) | 3-Hydroxypropanoyl Coenzyme A + H2O => 3-Hydroxypropionate + CoA + H+ | mitochondrion | 3.1.2.4 | HIBCH | -

Subsystem: CoA synthesis